Vitamins Cofactor Biosynthesis in Lactiplantibacillus plantarum WCFS1
Subsystem of LPL_MD1 (Devlin-Moyer/macaw), a genome-scale metabolic model of Lactiplantibacillus plantarum WCFS1. It holds 3 reactions and 3 genes.

reaction | equation | compartment | EC | gene rule | PMID
DXPS: 1-deoxy-D-xylulose 5-phosphate synthase | Glyceraldehyde 3-phosphate + Pyruvate + H+ → 1-deoxy-D-xylulose 5-phosphate + CO2 | cytosol | 2.2.1.7 | lp_2610 | -
DPR: 2-dehydropantoate 2-reductase | 2-Dehydropantoate + H+ + NADPH ⇌ NADP+ + (R)-Pantoate | cytosol | 1.1.1.169 | lp_2788 | -
AMMQT8_2: S-adenosylmethione:2-demethylmenaquinone methyltransferase | 2-Demethylmenaquinone 8 + S-Adenosyl-L-methionine → H+ + Menaquinone 8 + S-Adenosyl-L-homocysteine | cytosol | - | lp_3431 | -